KBase model GCF_001955715.1: Propanoate metabolism
Organism: Rhodoferax saidenbachensis
5 reactions and 5 genes.
The model file names no subsystems; reactions are grouped by the subsystem or pathway that their identifiers have in BiGG, VMH, KEGG or MetaCyc, so a group may be only a fragment of its pathway.

reaction | equation | compartment | EC | gene rule | PMID
2-Methyl-3-oxopropanoate:NAD+ oxidoreductase (CoA-propanoylating) | NAD + CoA + 3-Oxo-2-methylpropanoate ⇌ NADH + CO2 + Propionyl-CoA | cytosol | 1.2.1.27 | RS694_RS00890 | -
Propanoate:CoA ligase (ADP-forming) | ATP + CoA + Propionate ⇌ ADP + Phosphate + Propionyl-CoA | cytosol | 6.2.1.13 | RS694_RS07695 and RS694_RS05140 and RS694_RS11435 | -
glycerone-phosphate phosphate-lyase (methylglyoxal-forming) | Glycerone-phosphate → Phosphate + 2-Oxopropanal | cytosol | 4.2.3.3 | RS694_RS15230 | -
ATP:propanoate adenylyltransferase | PPi + Propionyladenylate → ATP + Propionate | cytosol | 6.2.1.1, 6.2.1.17 | RS694_RS07695 and RS694_RS05140 | -
Propionyladenylate:CoA propionyltransferase | CoA + Propionyladenylate → AMP + H+ + Propionyl-CoA | cytosol | 6.2.1.1, 6.2.1.17 | RS694_RS07695 and RS694_RS05140 | -

Genes: RS694_RS00890, RS694_RS15230, RS694_RS07695, RS694_RS05140, RS694_RS11435